Glutamate metabolism in an organism or community that the file does not name
Subsystem of SRR9221950.asm1 (Gibbons-Lab/2021_microbiome_course_data), a genome-scale metabolic model of an organism or community that the file does not name. It holds 7 reactions and 13 genes.
The model file names no subsystems; reactions are grouped by the subsystem or pathway that their identifiers have in BiGG, VMH, KEGG or MetaCyc, so a group may be only a fragment of its pathway.

1. Glutaminase (GLUNpp), EC 1.4.1.13, 1.4.7.1, 3.5.1.2, 3.5.1.38, 4.3.3.6, 6.3.4.2, 6.3.5.2, 6.3.5.4, 6.3.5.5
   L-Glutamine + H2O → L-Glutamate + Ammonium  (periplasm)
   Genes: k79_144_10

2. UDP N acetylglucosamine diphosphorylase (UDPACGLP), EC 2.7.7.23
   N-Acetyl-D-glucosamine 1-phosphate + H+ + UTP ⇌ Diphosphate + UDP-N-acetyl-D-galactosamine  (cytosol)
   Genes: k79_46_69

3. Glutamine synthetase (GLNS), EC 6.3.1.2
   ATP + L-Glutamate + Ammonium → ADP + L-Glutamine + H+ + Phosphate  (cytosol)
   Genes: k79_54_100

4. Glutaminase (GLUN), EC 1.4.1.13, 1.4.7.1, 3.5.1.2, 3.5.1.38, 4.3.3.6, 6.3.4.2, 6.3.5.2, 6.3.5.4, 6.3.5.5
   L-Glutamine + H2O → L-Glutamate + Ammonium  (cytosol)
   Genes: k79_144_10 or k79_54_69 or k79_54_87 or k79_54_88 or k79_85_14 or (k79_116_122 and k79_116_123)

5. Glutamate dehydrogenase (NADP) (GLUDy), EC 1.4.1.13, 1.4.1.3, 1.4.1.4
   L-Glutamate + H2O + NADP+ ⇌ 2-Oxoglutarate + H+ + NADPH + Ammonium  (cytosol)
   Genes: k79_93_31

6. Glutamate synthase  NADH2 (GLUSx), EC 1.4.1.14
   2-Oxoglutarate + L-Glutamine + H+ + NADH → 2 L-Glutamate + NAD+  (cytosol)
   Genes: k79_16_121 or k79_93_31 or (k79_144_84 and k79_144_85 and k79_93_31)

7. Glutamate synthase (NADPH) (GLUSy), EC 1.4.1.13
   2-Oxoglutarate + L-Glutamine + H+ + NADPH → 2 L-Glutamate + NADP+  (cytosol)
   Genes: k79_16_121 or k79_93_31